SRR9205809.asm1 (Gibbons-Lab/2021_microbiome_course_data): Purine metabolism
Organism: an organism or community that the file does not name
8 reactions and 5 genes.
The model file names no subsystems; reactions are grouped by the subsystem or pathway that their identifiers have in BiGG, VMH, KEGG or MetaCyc, so a group may be only a fragment of its pathway.

1. DGTP:pyruvate 2-O-phosphotransferase, cytosol, EC 2.7.1.40
   DGDP + H+ + Phosphoenolpyruvate -> DGTP + Pyruvate  (cytosol)
   Genes: k141_8_57

2. Allantoin transport in via proton symport
   Allantoin [extracellular space] + H+ [extracellular space] -> Allantoin [cytosol] + H+ [cytosol]

3. AP3S
   ADP + ATP + 4 H+ -> P1,P3-Bis(5-adenosyl) triphosphate + Diphosphate  (cytosol)
   Genes: k141_65_259

4. TPHAP
   H2O + P1,P3-Bis(5-adenosyl) triphosphate -> ADP + AMP + 5 H+  (cytosol)

5. Deoxyguanosine kinase, EC 2.7.1.113, 2.7.1.145, 2.7.1.74
   ATP + Deoxyguanosine -> ADP + DGMP + H+  (cytosol)
   Genes: k141_30_64 or k141_8_38

6. GDPDPKE
   ATP + GTP + 6 H+ -> AMP + PppGpp  (cytosol)
   Genes: k141_30_30

7. PPGPPDPE
   H2O + PppGpp -> GTP + 7 H+ + Diphosphate  (cytosol)
   Genes: k141_30_30

8. DATP:pyruvate O2-phosphotransferase Purine metabolism EC:2.7.1.40
   DADP + H+ + Phosphoenolpyruvate -> DATP + Pyruvate  (cytosol)
   Genes: k141_8_57